SRR9274596.asm1 (Gibbons-Lab/2021_microbiome_course_data): Membrane bioenergetics
Organism: an organism or community that the file does not name
3 reactions and 3 genes.
The model file names no subsystems; reactions are grouped by the subsystem or pathway that their identifiers have in BiGG, VMH, KEGG or MetaCyc, so a group may be only a fragment of its pathway.

1. Menaquinol oxidase  71 protons (CYTB_B2)
   2 H+ [cytosol] + Menaquinol 7 [cytosol] + 0.5 O2 [cytosol] -> H2O [cytosol] + 2 H+ [extracellular space] + Menaquinone 7 [cytosol]
   Genes: k141_439_19

2. FMN reductase  NADPH dependent (FMNRy)
   FMN C17H19N4O9P + H+ + Nicotinamide adenine dinucleotide phosphate - reduced -> Flavin mononucleotide reduced C17H21N4O9P + Nicotinamide adenine dinucleotide phosphate  (cytosol)
   Genes: k141_362_107

3. Nitrate reductase (NTR3B)
   2 H+ [cytosol] + Menaquinol 7 [cytosol] + Nitrate [cytosol] -> H2O [cytosol] + 2 H+ [extracellular space] + Menaquinone 7 [cytosol] + Nitrite [cytosol]
   Genes: k141_379_24

Genes: k141_439_19, k141_362_107, k141_379_24